One subsystem of B_caccae (behzadk/ParaGEM), a genome-scale metabolic model of an organism or community that the file does not name: 56 reactions and 4 genes.
The model file names no subsystems; reactions are grouped by the subsystem or pathway that their identifiers have in BiGG, VMH, KEGG or MetaCyc, so a group may be only a fragment of its pathway.

1. 3-hydroxypropionate transport via diffusion (extracellular to periplasm)
   3-Hydroxypropanoate [extracellular space] ⇌ 3-Hydroxypropanoate [periplasm]

2. Acetate transport via diffusion (extracellular to periplasm)
   Acetate [extracellular space] ⇌ Acetate [periplasm]
   Genes: EDM21386_1 or EDM22643_1

3. Adenine transport via diffusion (extracellular to periplasm)
   Adenine [extracellular space] ⇌ Adenine [periplasm]

4. Butyrate transport via diffusion (extracellular to periplasm)
   Butyrate (n-C4:0) [extracellular space] ⇌ Butyrate (n-C4:0) [periplasm]
   Genes: EDM21386_1 or EDM22643_1

5. Calcium (Ca+2) transport via diffusion (extracellular to periplasm), EC 3.6.3.8
   Calcium [extracellular space] ⇌ Calcium [periplasm]
   Genes: EDM21386_1 or EDM22643_1

6. Cadmium (Cd+2) transport via diffusion (extracellular to periplasm)
   Cadmium [extracellular space] ⇌ Cadmium [periplasm]
   Genes: EDM21386_1 or EDM22643_1

7. Chloride (Cl-1) transport via diffusion (extracellular to periplasm)
   Chloride [extracellular space] ⇌ Chloride [periplasm]
   Genes: EDM21386_1 or EDM22643_1

8. CO2 transport via diffusion (extracellular to periplasm)
   CO2 [extracellular space] ⇌ CO2 [periplasm]
   Genes: EDM21386_1 or EDM22643_1

9. Copper (Cu+2) transport via diffusion (extracellular to periplasm)
   Cu2+ [extracellular space] ⇌ Cu2+ [periplasm]
   Genes: EDM21386_1 or EDM22643_1

10. L-cysteine transport via diffusion (extracellular to periplasm)
   L-Cysteine [extracellular space] ⇌ L-Cysteine [periplasm]

11. D-arabinose transport via diffusion (extracellular to periplasm)
   D Arabinose [extracellular space] ⇌ D Arabinose [periplasm]
   Genes: EDM21550_1

12. Decanoate transport via diffusion (extracellular to periplasm)
   Decanoate (n-C10:0) [extracellular space] ⇌ Decanoate (n-C10:0) [periplasm]

13. Deoxyguanosine transport via diffusion (extracellular to periplasm)
   Deoxyguanosine [extracellular space] ⇌ Deoxyguanosine [periplasm]

14. Deoxyinosine transport via diffusion (extracellular to periplasm)
   Deoxyinosine [extracellular space] ⇌ Deoxyinosine [periplasm]

15. Ethanol transport via diffusion (extracellular to periplasm)
   Ethanol [extracellular space] ⇌ Ethanol [periplasm]
   Genes: EDM21386_1 or EDM22643_1

16. Iron (II) transport via diffusion (extracellular to periplasm)
   Fe2+ [extracellular space] ⇌ Fe2+ [periplasm]
   Genes: EDM21386_1 or EDM22643_1

17. Formate transport via diffusion (extracellular to periplasm)
   Formate [extracellular space] ⇌ Formate [periplasm]
   Genes: EDM21386_1 or EDM22643_1

18. L-fucose transport via diffusion (extracellular to periplasm)
   L-Fucose [extracellular space] ⇌ L-Fucose [periplasm]

19. Fumarate transport via diffusion (extracellular to periplasm)
   Fumarate [extracellular space] ⇌ Fumarate [periplasm]

20. D-galactose transport via diffusion (extracellular to periplasm)
   D-Galactose [extracellular space] ⇌ D-Galactose [periplasm]

21. D-galacturonate transport via diffusion (extracellular to periplasm)
   D-Galacturonate [extracellular space] ⇌ D-Galacturonate [periplasm]
   Genes: EDM21386_1 or EDM22643_1

22. Glucose transport via diffusion (extracellular to periplasm)
   D-Glucose [extracellular space] ⇌ D-Glucose [periplasm]

23. D-glucuronat transport via diffusion (extracellular to periplasm)
   D-Glucuronate [extracellular space] ⇌ D-Glucuronate [periplasm]
   Genes: EDM21386_1 or EDM22643_1

24. L-glutamine transport via diffusion (extracellular to periplasm)
   L-Glutamine [extracellular space] ⇌ L-Glutamine [periplasm]

25. Glycerol transport via diffusion (extracellular to periplasm)
   Glycerol [extracellular space] ⇌ Glycerol [periplasm]
   Genes: EDM21386_1 or EDM22643_1

26. Guanosine transport via diffusion (extracellular to periplasm)
   Guanosine [extracellular space] ⇌ Guanosine [periplasm]

27. H2O transport via diffusion (extracellular to periplasm)
   H2O [extracellular space] ⇌ H2O [periplasm]
   Genes: EDM19937_1 or EDM21386_1 or EDM22643_1 (can also be spontaneous)

28. Hydrogen transport via diffusion (extracellular to periplasm)
   H2 [extracellular space] ⇌ H2 [periplasm]
   Genes: EDM21386_1 or EDM22643_1

29. Proton transport via diffusion (extracellular to periplasm)
   H+ [extracellular space] ⇌ H+ [periplasm]
   Genes: EDM21386_1 or EDM22643_1

30. L-isoleucine transport via diffusion (extracellular to periplasm)
   L-Isoleucine [extracellular space] ⇌ L-Isoleucine [periplasm]
   Genes: EDM21386_1 or EDM22643_1

31. Potassium transport via diffusion (extracellular to periplasm)
   Potassium [extracellular space] ⇌ Potassium [periplasm]
   Genes: EDM21386_1 or EDM22643_1

32. L-leucine transport via diffusion (extracellular to periplasm)
   L-Leucine [extracellular space] ⇌ L-Leucine [periplasm]
   Genes: EDM21386_1 or EDM22643_1

33. L-Lyxose transport via diffusion (extracellular to periplasm)
   L-Lyxose [extracellular space] ⇌ L-Lyxose [periplasm]

34. Methanol transport via diffusion (extracellular to periplasm)
   Methanol [extracellular space] ⇌ Methanol [periplasm]
   Genes: EDM21386_1 or EDM22643_1

35. L-methionine S-oxide diffusion (extracellular)
   L-Methionine Sulfoxide [extracellular space] ⇌ L-Methionine Sulfoxide [periplasm]

36. L-methionine R-oxide diffusion (extracellular)
   L-methionine-R-sulfoxide [extracellular space] ⇌ L-methionine-R-sulfoxide [periplasm]

37. Magnesium (Mg+2) transport via diffusion (extracellular to periplasm)
   Magnesium [extracellular space] ⇌ Magnesium [periplasm]
   Genes: EDM21386_1 or EDM22643_1

38. Nitrious oxide transport via diffusion (extracellular to periplasm)
   Nitrous oxide [extracellular space] ⇌ Nitrous oxide [periplasm]

39. Sodium transport via diffusion (extracellular to periplasm)
   Sodium [extracellular space] ⇌ Sodium [periplasm]
   Genes: EDM21386_1 or EDM22643_1

40. Ammonia transport via diffusion (extracellular to periplasm)
   Ammonium [extracellular space] ⇌ Ammonium [periplasm]
   Genes: EDM21386_1 or EDM22643_1 (can also be spontaneous)

41. Nickel transport via diffusion (extracellular to periplasm)
   Nickel [extracellular space] ⇌ Nickel [periplasm]
   Genes: EDM21386_1 or EDM22643_1

42. Nitrite transport via diffusion (extracellular to periplasm)
   Nitrite [extracellular space] ⇌ Nitrite [periplasm]
   Genes: EDM21386_1 or EDM22643_1

43. Nitrate transport via diffusion (extracellular to periplasm)
   Nitrate [extracellular space] ⇌ Nitrate [periplasm]
   Genes: EDM21386_1 or EDM22643_1

44. Octanoate transport via diffusion (extracellular to periplasm)
   Octanoate (n-C8:0) [extracellular space] ⇌ Octanoate (n-C8:0) [periplasm]

45. Phosphate transport via diffusion (extracellular to periplasm)
   Phosphate [extracellular space] ⇌ Phosphate [periplasm]
   Genes: EDM21386_1 or EDM22643_1

46. Propionate transport via diffusion
   Propionate (n-C3:0) [extracellular space] ⇌ Propionate (n-C3:0) [periplasm]
   Genes: EDM21386_1 or EDM22643_1

47. L-Prolinylglycine transport via diffusion (extracellular to periplasm)
   L-Prolinylglycine [extracellular space] ⇌ L-Prolinylglycine [periplasm]

48. Pyridoxal transport via diffusion (extracellular)
   Pyridoxal [extracellular space] ⇌ Pyridoxal [periplasm]

49. Pyruvate transport via diffusion (extracellular to periplasm)
   Pyruvate [extracellular space] ⇌ Pyruvate [periplasm]
   Genes: EDM21386_1 or EDM22643_1

50. Ribose transport via diffusion (extracellular to periplasm)
   D-Ribose [extracellular space] ⇌ D-Ribose [periplasm]

51. L-rhamnose transport via diffusion (extracellular to periplasm)
   L-Rhamnose [extracellular space] ⇌ L-Rhamnose [periplasm]

52. Sulfate transport via diffusion (extracellular to periplasm)
   Sulfate [extracellular space] ⇌ Sulfate [periplasm]
   Genes: EDM21386_1 or EDM22643_1

53. D-tartrate transport via diffusion (extracellular to periplasm)
   D-tartrate [extracellular space] ⇌ D-tartrate [periplasm]

54. Xanthine transport via diffusion (extracellular to periplasm)
   Xanthine [extracellular space] ⇌ Xanthine [periplasm]

55. D-xylose transport via diffusion (extracellular to periplasm)
   D-Xylose [extracellular space] ⇌ D-Xylose [periplasm]

56. Zinc (Zn+2) transport via diffusion (extracellular to periplasm)
   Zinc [extracellular space] ⇌ Zinc [periplasm]
   Genes: EDM21386_1 or EDM22643_1

Subsystem: Transport, Outer Membrane Porin